Homologous recombination - Planococcus sp. MB-3u-03
KEGG pathway plx03440
Organism: Planococcus sp. MB-3u-03 (Prokaryotes > Bacteria > Bacilli > Planococcus)
Genes are placed on KEGG's reference pathway by orthology. The organism may not use every step.
Class: Genetic Information Processing > Replication and repair

[Genes]
* recJ (CW734_08640): single-stranded-DNA-specific exonuclease RecJ [K07462; EC 3.1.-.-]
* CW734_18015: single-stranded DNA-binding protein [K03111]
* CW734_14180: Single-stranded DNA-binding protein 1 [K03111]
* CW734_00305: single-stranded DNA-binding protein [K03111]
* CW734_01195: DNA replication and repair protein RecF [K03629]
* CW734_08950: DNA repair protein RecO [K03584]
* CW734_01305: recombination protein RecR [K06187]
* recA (CW734_11060): recombinase RecA [K03553]
* CW734_08600: Holliday junction branch migration protein RuvA [K03550]
* CW734_08605: Holliday junction branch migration DNA helicase RuvB [K03551; EC 5.6.2.4]
* CW734_11395: DNA helicase RecG [K03655; EC 5.6.2.4]
* polC (CW734_11205): PolC-type DNA polymerase III [K03763; EC 2.7.7.7]
* dnaN (CW734_00140): DNA polymerase III subunit beta [K02338; EC 2.7.7.7]
* CW734_01185: DNA polymerase III subunit beta [K02338; EC 2.7.7.7]
* CW734_01295: DNA polymerase III subunit gamma/tau [K02343; EC 2.7.7.7]
* holB (CW734_01350): DNA polymerase III subunit delta' [K02341; EC 2.7.7.7]
* CW734_12470: DNA polymerase III subunit epsilon [K02342; EC 2.7.7.7]
